One subsystem of GCA_001729785.1 (dienerlab/2026_strain_course), a genome-scale metabolic model of an organism or community that the file does not name: 3 reactions and 1 gene.

reaction | equation | compartment | EC | gene rule | PMID
NADPH:oxidized-thioredoxin oxidoreductase | H+ + NADPH + trdox -> NADP + trdrd | cytosol | 1.8.1.9 | CP017183_1_1424 | -
L-cysteine,glutathione:NADP+ oxidoreductase (disulfide-forming) | NADPH + S-Glutathionyl-L-cysteine -> GSH + NADP + L-Cysteine | cytosol | 1.8.1.9 | CP017183_1_1424 | -
methaneselenol:NADP+ oxidoreductase | 2 H+ + 2 NADPH + Methylselenic acid -> 2 H2O + 2 NADP + Methaneselenol | cytosol | 1.8.1.9 | CP017183_1_1424 | -

Subsystem: thioredoxin pathway